# Phenylalanine, tyrosine and tryptophan biosynthesis - Idiomarina loihiensis L2TR
KEGG pathway ilo00400
Organism: Idiomarina loihiensis L2TR (Prokaryotes > Bacteria > other Gammaproteobacteria > Idiomarina)
Projected from a reference pathway through KEGG orthologs, so not all of it need apply to this organism.
Class: Metabolism > Amino acid metabolism

[Shikimate pathway, phosphoenolpyruvate + erythrose-4P => chorismate (module M00022, complete in this genome)]
1. Phosphoenolpyruvate + D-Erythrose 4-phosphate => 2-Dehydro-3-deoxy-D-arabino-heptonate 7-phosphate. Phosphoenolpyruvate + D-Erythrose 4-phosphate + H2O <=> 2-Dehydro-3-deoxy-D-arabino-heptonate 7-phosphate + Orthophosphate (R01826, EC 2.5.1.54). Catalysed by 3-deoxy-7-phosphoheptulonate synthase: aroG (IL1319).
2. 2-Dehydro-3-deoxy-D-arabino-heptonate 7-phosphate => 3-Dehydroquinate. 2-Dehydro-3-deoxy-D-arabino-heptonate 7-phosphate <=> 3-Dehydroquinate + Orthophosphate (R03083, EC 4.2.3.4). Catalysed by 3-dehydroquinate synthase: aroB (IL2473).
3. 3-Dehydroquinate <=> 3-Dehydroshikimate. 3-Dehydroquinate <=> 3-Dehydroshikimate + H2O (R03084, EC 4.2.1.10). Catalysed by 3-dehydroquinate dehydratase II: IL2284.
4. 3-Dehydroshikimate <=> Shikimate. Shikimate + NADP+ <=> 3-Dehydroshikimate + NADPH + H+ (R02413, EC 1.1.1.25). Catalysed by shikimate dehydrogenase: aroE (IL0024).
5. Shikimate => Shikimate 3-phosphate. ATP + Shikimate <=> ADP + Shikimate 3-phosphate (R02412, EC 2.7.1.71). Catalysed by shikimate kinase: aroK (IL2472).
6. Shikimate 3-phosphate <=> 5-O-(1-Carboxyvinyl)-3-phosphoshikimate. Phosphoenolpyruvate + Shikimate 3-phosphate <=> Orthophosphate + 5-O-(1-Carboxyvinyl)-3-phosphoshikimate (R03460, EC 2.5.1.19). Catalysed by 3-phosphoshikimate 1-carboxyvinyltransferase: aroA (IL1357).
7. 5-O-(1-Carboxyvinyl)-3-phosphoshikimate => Chorismate. 5-O-(1-Carboxyvinyl)-3-phosphoshikimate <=> Chorismate + Orthophosphate (R01714, EC 4.2.3.5). Catalysed by chorismate synthase: aroC (IL0892).

[Tryptophan biosynthesis, chorismate => tryptophan (module M00023, complete in this genome)]
1. Chorismate => Anthranilate. Chorismate + Ammonia <=> Anthranilate + Pyruvate + H2O (R00985, EC 4.1.3.27). Catalysed by anthranilate synthase component I: trpE (IL1751); anthranilate synthase component II: IL1752. Alternatively: Chorismate + L-Glutamine <=> Anthranilate + Pyruvate + L-Glutamate (R00986, EC 4.1.3.27). Catalysed by anthranilate synthase component I: trpE; anthranilate synthase component II: IL1752.
2. Anthranilate <=> N-(5-Phospho-D-ribosyl)anthranilate. N-(5-Phospho-D-ribosyl)anthranilate + Diphosphate <=> Anthranilate + 5-Phospho-alpha-D-ribose 1-diphosphate (R01073, EC 2.4.2.18). Catalysed by anthranilate phosphoribosyltransferase: trpD (IL1753).
3. N-(5-Phospho-D-ribosyl)anthranilate <=> 1-(2-Carboxyphenylamino)-1-deoxy-D-ribulose 5-phosphate (R03509, EC 5.3.1.24). Catalysed by indole-3-glycerol phosphate synthase / phosphoribosylanthranilate isomerase: trpC (IL1754).
4. 1-(2-Carboxyphenylamino)-1-deoxy-D-ribulose 5-phosphate <=> Indoleglycerol phosphate. 1-(2-Carboxyphenylamino)-1-deoxy-D-ribulose 5-phosphate <=> Indoleglycerol phosphate + CO2 + H2O (R03508, EC 4.1.1.48). Catalysed by indole-3-glycerol phosphate synthase / phosphoribosylanthranilate isomerase: trpC.
5. Indoleglycerol phosphate <=> L-Tryptophan. L-Serine + Indoleglycerol phosphate <=> L-Tryptophan + D-Glyceraldehyde 3-phosphate + H2O (R02722, EC 4.2.1.20). Catalysed by tryptophan synthase alpha chain: trpA (IL1756); tryptophan synthase beta chain: trpB (IL1755).

[Phenylalanine biosynthesis, chorismate => phenylpyruvate => phenylalanine (module M00024, partly present)]
1. Chorismate <=> Prephenate (R01715, EC 5.4.99.5). Catalysed by chorismate mutase / prephenate dehydrogenase: tyrA (IL1721).
2. Prephenate => Phenylpyruvate. Prephenate <=> Phenylpyruvate + H2O + CO2 (R01373, EC 4.2.1.51). Catalysed by prephenate dehydratase: pheA (IL0038).
3. Phenylpyruvate <=> L-Phenylalanine. L-Phenylalanine + 2-Oxoglutarate <=> Phenylpyruvate + L-Glutamate (R00694, EC 2.6.1.1, 2.6.1.9). Catalysed by aspartate aminotransferase: IL1791; histidinol-phosphate aminotransferase: hisC (IL1836), IL1358.

[Tyrosine biosynthesis, chorismate => HPP => tyrosine (module M00025, partly present)]
1. Chorismate <=> Prephenate. Reaction R01715 (tyrA), as in step 1 of module M00024.
2. Prephenate <=> 3-(4-Hydroxyphenyl)pyruvate. Prephenate + NAD+ <=> 3-(4-Hydroxyphenyl)pyruvate + CO2 + NADH + H+ (R01728, EC 1.3.1.12). Catalysed by chorismate mutase / prephenate dehydrogenase: tyrA.
3. 3-(4-Hydroxyphenyl)pyruvate <=> L-Tyrosine. L-Tyrosine + 2-Oxoglutarate <=> 3-(4-Hydroxyphenyl)pyruvate + L-Glutamate (R00734, EC 2.6.1.1, 2.6.1.9). Catalysed by aspartate aminotransferase: IL1791; histidinol-phosphate aminotransferase: hisC, IL1358.

[Further reactions]
  L-Arogenate => L-Phenylalanine. L-Arogenate <=> L-Phenylalanine + H2O + CO2 (R00691, EC 4.2.1.51). Catalysed by prephenate dehydratase: pheA.
  Indoleglycerol phosphate <=> Indole. Indoleglycerol phosphate <=> Indole + D-Glyceraldehyde 3-phosphate (R02340, EC 4.2.1.20). Catalysed by tryptophan synthase alpha chain: trpA; tryptophan synthase beta chain: trpB.
  Indole => L-Tryptophan. L-Serine + Indole <=> L-Tryptophan + H2O (R00674, EC 4.2.1.20). Catalysed by tryptophan synthase alpha chain: trpA; tryptophan synthase beta chain: trpB.
  L-Phenylalanine => L-Tyrosine. Tetrahydrobiopterin + L-Phenylalanine + Oxygen <=> Dihydrobiopterin + L-Tyrosine + H2O (R01795, EC 1.14.16.1). Catalysed by phenylalanine-4-hydroxylase: IL0725.

[Modules complete in this genome]
  Shikimate pathway, phosphoenolpyruvate + erythrose-4P => chorismate (M00022)
  Tryptophan biosynthesis, chorismate => tryptophan (M00023)
